A KEGG organism pathway
Organism: Bordetella parapertussis Bpp5 (Prokaryotes > Bacteria > Betaproteobacteria > Bordetella)
Genes are placed on KEGG's reference pathway by orthology. The organism may not use every step.
Only part of this genome's gene assignments is listed here.

## Genes
- petA (BN117_4416): ubiquinol-cytochrome C reductase iron-sulfur subunit [K00411; EC 7.1.1.8]

This pathway is Efferocytosis - Bordetella parapertussis Bpp5.
KEGG pathway bpar04148
Class: Cellular Processes > Transport and catabolism
